Cardiolipin Biosynthesis CL(20:4(5Z,8Z,11Z,14Z)/16:1(9Z)/20:2(11Z,14Z)/14:0) (SMP0688943)

Organism: Rattus norvegicus
Category: Metabolite Pathway / Metabolic
Propagated by homology from SMP0236479

Summary:
Cardiolipin (CL) is an important component of the inner mitochondrial membrane where it constitutes about 20% of the total lipid composition. It is essential for the optimal function of numerous enzymes that are involved in mitochondrial energy metabolism (Wikipedia). Cardiolipin biosynthesis occurs mainly in the mitochondria, but there also exists an alternative synthesis route for CDP-diacylglycerol that takes place in the endoplasmic reticulum. This second route may supplement this pathway. All membrane-localized enzymes are coloured dark green in the image. First, dihydroxyacetone phosphate (or glycerone phosphate) from glycolysis is used by the cytosolic enzyme glycerol-3-phosphate dehydrogenase [NAD(+)] to synthesize sn-glycerol 3-phosphate. Second, the mitochondrial outer membrane enzyme glycerol-3-phosphate acyltransferase esterifies an acyl-group to the sn-1 position of sn-glycerol 3-phosphate to form 1-acyl-sn-glycerol 3-phosphate (lysophosphatidic acid or LPA). Third, the enzyme 1-acyl-sn-glycerol-3-phosphate acyltransferase converts LPA into phosphatidic acid (PA or 1,2-diacyl-sn-glycerol 3-phosphate) by esterifying an acyl-group to the sn-2 position of the glycerol backbone. PA is then transferred to the inner mitochondrial membrane to continue cardiolipin synthesis. Fourth, magnesium-dependent phosphatidate cytidylyltransferase catalyzes the conversion of PA into CDP-diacylglycerol. Fifth, CDP-diacylglycerol--glycerol-3-phosphate 3-phosphatidyltransferase synthesizes phosphatidylglycerophosphate (PGP). Sixth, phosphatidylglycerophosphatase and protein-tyrosine phosphatase dephosphorylates PGP to form phosphatidylglycerol (PG). Last, cardiolipin synthase catalyzes the synthesis of cardiolipin by transferring a phosphatidyl group from a second CDP-diacylglycerol to PG. It requires a divalent metal cation cofactor.

References:
PMID 15057822, PMID 22673903, PMID 15489334, PMID 15632090